De Novo Triacylglycerol Biosynthesis TG(20:0/20:0/i-24:0) (SMP0109230, PW110273)

Organism: Bos taurus
Category: Metabolic

Summary
A triglyceride (TG, triacylglycerol, TAG, or triacylglyceride) is an ester derived from glycerol and three fatty acids. Triglycerides are the main constituents of body fat in humans and other animals, as well as vegetable fat. They are also present in the blood to enable the bidirectional transference of adipose fat and blood glucose from the liver, and are a major component of human skin oils (Wikipedia). De novo biosynthesis of triglycerides is also known as the phosphatidic acid pathway, and it is mainly associated with the liver and adipose tissue. All membrane-localized enzymes are coloured dark green in the image. First, dihydroxyacetone phosphate (or glycerone phosphate) from glycolysis is used by the cytosolic enzyme glycerol-3-phosphate dehydrogenase [NAD(+)] to synthesize sn-glycerol 3-phosphate. Second, the mitochondrial outer membrane enzyme glycerol-3-phosphate acyltransferase esterifies an acyl-group to the sn-1 position of sn-glycerol 3-phosphate to form 1-acyl-sn-glycerol 3-phosphate (lysophosphatidic acid or LPA). The next three steps are localized to the endoplasmic reticulum membrane. The enzyme 1-acyl-sn-glycerol-3-phosphate acyltransferase converts LPA into phosphatidic acid (1,2-diacyl-sn-glycerol 3-phosphate) by esterifying an acyl-group to the sn-2 position of the glycerol backbone. Next, magnesium-dependent phosphatidate phosphatase catalyzes the conversion of phosphatidic acid into diacylglycerol. Last, the enzyme diacylglycerol O-acyltransferase synthesizes triacylglycerol from diacylglycerol and a fatty acyl-CoA.

Reactions
1. NADH + Dihydroxyacetone phosphate + Hydrogen Ion => NAD + Glycerol 3-phosphate; catalyst: Glycerol-3-phosphate dehydrogenase [NAD(+)], cytoplasmic (GPD1)
2. Eicosanoyl-CoA + Glycerol 3-phosphate => Coenzyme A + LPA(20:0/0:0); catalyst: Dihydroxyacetone phosphate acyltransferase (GNPAT)
3. Transport: LPA(20:0/0:0) [Mitochondrial Outer Membrane] => LPA(20:0/0:0) [Endoplasmic Reticulum Membrane]
4. Eicosanoyl-CoA + LPA(20:0/0:0) => Coenzyme A + PA(20:0/20:0); catalyst: 1-acyl-sn-glycerol-3-phosphate acyltransferase alpha (AGPAT1)
5. Water + PA(20:0/20:0) => DG(20:0/20:0/0:0) + Phosphate; catalyst: Lipin 1 (LPIN1)
6. Isotetracosanoyl-CoA + DG(20:0/20:0/0:0) => Coenzyme A + TG(20:0/20:0/i-24:0); catalyst: Diacylglycerol O-acyltransferase 1 (DGAT1)

Linked pathways
Glycolysis via Dihydroxyacetone phosphate

Proteins
Glycerol-3-phosphate dehydrogenase [NAD(+)], cytoplasmic (GPD1, Q5EA88); Dihydroxyacetone phosphate acyltransferase (GNPAT, A4IF87); Lipin 1 (LPIN1, E1BPE8); Diacylglycerol O-acyltransferase 1 (DGAT1, Q8MK44); 1-acyl-sn-glycerol-3-phosphate acyltransferase alpha (AGPAT1, Q95JH2)

Metabolites
Coenzyme A; DG(20:0/20:0/0:0); Dihydroxyacetone phosphate; Eicosanoyl-CoA; Glycerol 3-phosphate; Hydrogen Ion; Isotetracosanoyl-CoA; LPA(20:0/0:0); NAD; NADH; PA(20:0/20:0); Phosphate; TG(20:0/20:0/i-24:0); Water